One subsystem of AGORA2 Streptococcus pneumoniae 2070005, a genome-scale metabolic model of Streptococcus pneumoniae 2070005, version 2.01: 9 reactions and 1 gene.

- Glyceraldehyde 3-phosphate + proton + Pyruvate → Carbon dioxide + 1-deoxy-D-xylulose 5-phosphate in the cytosol. 1-deoxy-D-xylulose 5-phosphate synthase (EC 4.1.3.37), no gene assigned.
- 1-deoxy-D-xylulose 5-phosphate + proton + Nicotinamide adenine dinucleotide phosphate - reduced → 2-C-methyl-D-erythritol 4-phosphate + Nicotinamide adenine dinucleotide phosphate in the cytosol. 1-deoxy-D-xylulose reductoisomerase (EC 1.1.1.267), no gene assigned.
- 2-C-methyl-D-erythritol 4-phosphate + CTP + proton → 4-(cytidine 5-diphospho)-2-C-methyl-D-erythritol + Diphosphate in the cytosol. 2-C-methyl-D-erythritol 4-phosphate cytidylyltransferase (EC 2.7.7.60), encoded by AMCSP11_RS09465.
- 4-(cytidine 5-diphospho)-2-C-methyl-D-erythritol + ATP → 2-phospho-4-(cytidine 5-diphospho)-2-C-methyl-D-erythritol + ADP + proton in the cytosol. 4-(cytidine 5-diphospho)-2-C-methyl-D-erythritol kinase (EC 2.7.1.148), no gene assigned.
- 2-phospho-4-(cytidine 5-diphospho)-2-C-methyl-D-erythritol → 2-C-methyl-D-erythritol 2,4-cyclodiphosphate + CMP in the cytosol. 2-C-methyl-D-erythritol 2,4-cyclodiphosphate synthase (EC 4.6.1.12), no gene assigned.
- 2-C-methyl-D-erythritol 2,4-cyclodiphosphate + Nicotinamide adenine dinucleotide - reduced → 1-hydroxy-2-methyl-2-(E)-butenyl 4-diphosphate + Water + Nicotinamide adenine dinucleotide in the cytosol. 2C-methyl-D-erythritol 2,4 cyclodiphosphate dehydratase (EC 1.17.7.1), no gene assigned.
- 1-hydroxy-2-methyl-2-(E)-butenyl 4-diphosphate + proton + Nicotinamide adenine dinucleotide - reduced → Dimethylallyl diphosphate + Water + Nicotinamide adenine dinucleotide in the cytosol. 1-hydroxy-2-methyl-2-(E)-butenyl 4-diphosphate reductase (dmpp) (EC 1.17.1.2), no gene assigned.
- Farnesyl diphosphate + 4 Isopentenyl diphosphate → all-trans-Heptaprenyl diphosphate + 4 Diphosphate in the cytosol. prenyl transferase (EC 2.5.1.30), no gene assigned.
- all-trans-Heptaprenyl diphosphate + Isopentenyl diphosphate → all-trans-Octaprenyl diphosphate + Diphosphate in the cytosol. all-trans-Heptaprenyltransferase (EC 2.5.1.90), no gene assigned.

Subsystem: Terpenoid backbone biosynthesis